Thiamine metabolism in Streptococcus oralis ATCC 35037
Subsystem of AGORA2 Streptococcus oralis ATCC 35037, a genome-scale metabolic model of Streptococcus oralis ATCC 35037, version 2.01. It holds 10 reactions and 17 genes.

reaction | equation | compartment | EC | gene rule | PMID
tRNA uracil 4-sulfurtransferase | Adenylyl-[ThiS protein] + S-sulfanylcysteine-[IscS protein] + Nicotinamide adenine dinucleotide phosphate - reduced <=> AMP + HS-[IscS protein] + Nicotinamide adenine dinucleotide phosphate + Thiocarboxy-[ThiS protein] | cytosol | - | 655813.4.10_15.peg | -
thiazole phosphate synthesis | ATP + L-cysteine + 1-deoxy-D-xylulose 5-phosphate + L-tyrosine => 4-Hydroxy-benzyl alcohol + 4-Methyl-5-(2-phosphoethyl)-thiazole + L-alanine + AMP + Carbon dioxide + Water + proton + Diphosphate | cytosol | - | unknown genes and (EL140_RS05165 [WP_000639676.1] or EL140_RS05580 [WP_000887702.1] or HMPREF8579_RS06140 or EL140_RS05170 [WP_000863526.1]) and unknown genes | -
thiamine-phosphate diphosphorylase | 2-Methyl-4-amino-5-hydroxymethylpyrimidine diphosphate + 4-Methyl-5-(2-phosphoethyl)-thiazole + proton => Diphosphate + Thiamin monophosphate | cytosol | 2.5.1.3 | HMPREF8579_RS03835 | -
thiamine-phosphate kinase | ATP + Thiamin monophosphate => ADP + Thiamine diphosphate | cytosol | 2.7.4.16 | EL140_RS01595 [WP_000562407.1] or HMPREF8579_RS02715 | -
Thiamine-phosphate diphosphorylase | 2-Methyl-4-amino-5-hydroxymethylpyrimidine diphosphate + 4-Methyl-5-[2-(phosphonooxy)ethyl]-1,3-thiazole-2-carboxylate + 2 proton <=> Carbon dioxide + Diphosphate + Thiamin monophosphate | cytosol | - | 655813.4.104_5.peg | -
Thiamin Pyrophosphokinase (Ec 2.7.6.2) | ATP + Thiamin => AMP + proton + Thiamine diphosphate | cytosol | 2.7.6.2 | HMPREF8579_RS02350 | -
thiaminase | Water + Thiamin => 4-Amino-5-hydroxymethyl-2-methylpyrimidine + 4-Methyl-5-(2-hydroxyethyl)-thiazole + proton | cytosol | 3.5.99.2 | HMPREF8579_RS03820 or (HMPREF8579_RS07170 or EL140_RS06220 [WP_000864610.1]) | -
hydroxymethylpyrimidine kinase (ATP) | 4-Amino-5-hydroxymethyl-2-methylpyrimidine + ATP => 4-Amino-2-methyl-5-phosphomethylpyrimidine + ADP + proton | cytosol | 2.7.1.49 | HMPREF8579_RS03840 | -
phosphomethylpyrimidine kinase | 4-Amino-2-methyl-5-phosphomethylpyrimidine + ATP => 2-Methyl-4-amino-5-hydroxymethylpyrimidine diphosphate + ADP | cytosol | 2.7.4.7 | 655813.4.103_18.peg | -
hydroxyethylthiazole kinase | 4-Methyl-5-(2-hydroxyethyl)-thiazole + ATP => 4-Methyl-5-(2-phosphoethyl)-thiazole + ADP + proton | cytosol | 2.7.1.50 | thiM [WP_001147717.1] or HMPREF8579_RS03830 | -

Genes: thiM, HMPREF8579_RS03830, HMPREF8579_RS03840, 655813.4.103_18.peg, 655813.4.10_15.peg, EL140_RS05165, EL140_RS05580, HMPREF8579_RS06140, EL140_RS05170, HMPREF8579_RS02350, HMPREF8579_RS03820, HMPREF8579_RS07170, EL140_RS06220, EL140_RS01595, HMPREF8579_RS02715, HMPREF8579_RS03835, 655813.4.104_5.peg